A KEGG organism pathway
Organism: Bacillus thuringiensis HD-771 (Prokaryotes > Bacteria > Bacilli > Bacillus)
Projected from a reference pathway through KEGG orthologs, so not all of it need apply to this organism.

Reaction sequence 1:
1) D-Fructose 6-phosphate => D-Glucosamine 6-phosphate. L-Glutamine + D-Fructose 6-phosphate <=> L-Glutamate + D-Glucosamine 6-phosphate (R00768, EC 2.6.1.16). Catalysed by glutamine---fructose-6-phosphate transaminase (isomerizing): BTG_20110.
2) D-Glucosamine 6-phosphate => alpha-D-Glucosamine 1-phosphate. alpha-D-Glucosamine 1-phosphate <=> D-Glucosamine 6-phosphate (R02060, EC 5.4.2.10). Catalysed by phosphoglucosamine mutase: glmM (BTG_20120).
3) alpha-D-Glucosamine 1-phosphate => N-Acetyl-alpha-D-glucosamine 1-phosphate. Acetyl-CoA + alpha-D-Glucosamine 1-phosphate <=> CoA + N-Acetyl-alpha-D-glucosamine 1-phosphate (R05332, EC 2.3.1.157). Catalysed by bifunctional UDP-N-acetylglucosamine pyrophosphorylase / glucosamine-1-phosphate N-acetyltransferase: glmU (BTG_20660).
4) N-Acetyl-alpha-D-glucosamine 1-phosphate => UDP-N-acetyl-alpha-D-glucosamine. UTP + N-Acetyl-alpha-D-glucosamine 1-phosphate <=> Diphosphate + UDP-N-acetyl-alpha-D-glucosamine (R00416, EC 2.7.7.23). Catalysed by bifunctional UDP-N-acetylglucosamine pyrophosphorylase / glucosamine-1-phosphate N-acetyltransferase: glmU.
5) UDP-N-acetyl-alpha-D-glucosamine => UDP-N-acetyl-3-(1-carboxyvinyl)-D-glucosamine. Phosphoenolpyruvate + UDP-N-acetyl-alpha-D-glucosamine <=> UDP-N-acetyl-3-(1-carboxyvinyl)-D-glucosamine + Orthophosphate (R00660, EC 2.5.1.7). Catalysed by UDP-N-acetylglucosamine 1-carboxyvinyltransferase: BTG_21710, BTG_21960.
6) UDP-N-acetyl-3-(1-carboxyvinyl)-D-glucosamine => UDP-N-acetylmuramate. UDP-N-acetylmuramate + NAD+ <=> UDP-N-acetyl-3-(1-carboxyvinyl)-D-glucosamine + NADH + H+ (R03191, EC 1.3.1.98). Catalysed by UDP-N-acetylmuramate dehydrogenase: BTG_23250, murB (BTG_30220). Alternatively: UDP-N-acetylmuramate + NADP+ <=> UDP-N-acetyl-3-(1-carboxyvinyl)-D-glucosamine + NADPH + H+ (R03192, EC 1.3.1.98). Catalysed by UDP-N-acetylmuramate dehydrogenase: BTG_23250, murB.

Reaction sequence 2:
1) D-Glucose 1-phosphate => dTDP-glucose. dTTP + D-Glucose 1-phosphate <=> Diphosphate + dTDP-glucose (R02328, EC 2.7.7.24). Catalysed by glucose-1-phosphate thymidylyltransferase: BTG_14680.
2) dTDP-glucose => dTDP-4-oxo-6-deoxy-D-glucose. dTDP-glucose <=> dTDP-4-oxo-6-deoxy-D-glucose + H2O (R06513, EC 4.2.1.46). Catalysed by dTDP-glucose 4,6-dehydratase: BTG_14670.
3) dTDP-4-oxo-6-deoxy-D-glucose <=> dTDP-4-dehydro-beta-L-rhamnose (R06514, EC 5.1.3.13). Catalysed by dTDP-4-dehydrorhamnose 3,5-epimerase: BTG_14675.
4) dTDP-4-dehydro-beta-L-rhamnose => dTDP-L-rhamnose. dTDP-L-rhamnose + NADP+ <=> dTDP-4-dehydro-beta-L-rhamnose + NADPH + H+ (R02777, EC 1.1.1.133). Catalysed by dTDP-4-dehydrorhamnose reductase: BTG_14665.

Reaction sequence 3:
1) alpha-D-Glucose => alpha-D-Glucose 6-phosphate. ATP + alpha-D-Glucose <=> ADP + alpha-D-Glucose 6-phosphate (R01786, EC 2.7.1.2). Catalysed by glucokinase: BTG_27815.
2) alpha-D-Glucose 6-phosphate => D-Glucose 1-phosphate. D-Glucose 1-phosphate <=> alpha-D-Glucose 6-phosphate (R00959, EC 5.4.2.2). Catalysed by phosphoglucomutase: BTG_24275.
3) D-Glucose 1-phosphate => UDP-glucose. UTP + D-Glucose 1-phosphate <=> Diphosphate + UDP-glucose (R00289, EC 2.7.7.9). Catalysed by UTP--glucose-1-phosphate uridylyltransferase: BTG_22030, BTG_24280.

Reaction sequence 4:
1) UDP-N-acetyl-alpha-D-glucosamine => UDP-2-acetamido-4-dehydro-2,6-dideoxyglucose. UDP-N-acetyl-alpha-D-glucosamine <=> UDP-2-acetamido-4-dehydro-2,6-dideoxyglucose + H2O (R10266, EC 4.2.1.135). Catalysed by UDP-N-acetylglucosamine 4,6-dehydratase: BTG_00625.
2) UDP-2-acetamido-4-dehydro-2,6-dideoxyglucose => UDP-2-acetamido-2,6-dideoxy-alpha-D-glucose. UDP-2-acetamido-4-dehydro-2,6-dideoxyglucose + NADPH + H+ <=> UDP-2-acetamido-2,6-dideoxy-alpha-D-glucose + NADP+ (R12556, EC 1.1.1.-). Catalysed by UDP-4-keto-6-deoxy-GlcNAc-4-reductase: BTG_00630.

Reaction sequence 5 (genes listed for only part of it):
1) D-Fructose 6-phosphate <=> D-Mannose 6-phosphate. Reaction R00772. No gene is listed for this step.
2) D-Mannose 6-phosphate <=> D-Mannose 1-phosphate (R01818, EC 5.4.2.8). Catalysed by mannose-1-phosphate guanylyltransferase / phosphomannomutase: BTG_27795.
3) D-Mannose 1-phosphate => GDP-mannose. GTP + D-Mannose 1-phosphate <=> Diphosphate + GDP-mannose (R00885, EC 2.7.7.13). Catalysed by mannose-1-phosphate guanylyltransferase / phosphomannomutase: BTG_27795.
4) GDP-mannose => GDP-4-dehydro-6-deoxy-D-mannose. Reaction R00888. No gene is listed for this step.
5) GDP-4-dehydro-6-deoxy-D-mannose => GDP-4-amino-4,6-dideoxy-alpha-D-mannose. GDP-4-amino-4,6-dideoxy-alpha-D-mannose + 2-Oxoglutarate <=> GDP-4-dehydro-6-deoxy-D-mannose + L-Glutamate (R10460, EC 2.6.1.102). Catalysed by perosamine synthetase: BTG_02010, BTG_07610.

Further reactions:
  UDP-N-acetyl-alpha-D-glucosamine => UDP-2-acetamido-2,6-dideoxy-beta-L-arabino-hexos-4-ulose. UDP-N-acetyl-alpha-D-glucosamine <=> UDP-2-acetamido-2,6-dideoxy-beta-L-arabino-hexos-4-ulose + H2O (R09697, EC 4.2.1.115). Catalysed by UDP-N-acetylglucosamine 4,6-dehydratase: BTG_00625.
  UDP-2,4-bis(acetamido)-2,4,6-trideoxy-beta-L-altropyranose => 2,4-Bis(acetamido)-2,4,6-trideoxy-beta-L-altropyranose. UDP-2,4-bis(acetamido)-2,4,6-trideoxy-beta-L-altropyranose + H2O <=> 2,4-Bis(acetamido)-2,4,6-trideoxy-beta-L-altropyranose + UDP (R09834, EC 3.6.1.57). Catalysed by UDP-2,4-diacetamido-2,4,6-trideoxy-beta-L-altropyranose hydrolase: BTG_02020.
  D-glycero-beta-D-manno-Heptose 1,7-bisphosphate => D-glycero-beta-D-manno-Heptose 1-phosphate. D-glycero-beta-D-manno-Heptose 1,7-bisphosphate + H2O <=> D-glycero-beta-D-manno-Heptose 1-phosphate + Orthophosphate (R05647, EC 3.1.3.82). Catalysed by D-glycero-D-manno-heptose 1,7-bisphosphate phosphatase: BTG_30918.
  CDP-glucose => CDP-4-dehydro-6-deoxy-D-glucose. CDP-glucose <=> CDP-4-dehydro-6-deoxy-D-glucose + H2O (R02426, EC 4.2.1.45). Catalysed by CDP-glucose 4,6-dehydratase: BTG_01915.
  UDP-N-acetyl-alpha-D-glucosamine => UDP-N-acetyl-2-amino-2-deoxy-D-glucuronate. UDP-N-acetyl-alpha-D-glucosamine + 2 NAD+ + H2O <=> UDP-N-acetyl-2-amino-2-deoxy-D-glucuronate + 2 NADH + 2 H+ (R00421, EC 1.1.1.136). Catalysed by UDP-N-acetyl-D-glucosamine dehydrogenase: BTG_07625, BTG_18640.
  D-glycero-alpha-D-manno-Heptose 1,7-bisphosphate => D-glycero-alpha-D-manno-Heptose 1-phosphate. D-glycero-alpha-D-manno-Heptose 1,7-bisphosphate + H2O <=> D-glycero-alpha-D-manno-Heptose 1-phosphate + Orthophosphate (R09771, EC 3.1.3.83). Catalysed by D-glycero-D-manno-heptose 1,7-bisphosphate phosphatase: BTG_30918.
  1,6-Anhydro-N-acetyl-beta-muramate => N-Acetylmuramic acid 6-phosphate. ATP + 1,6-Anhydro-N-acetyl-beta-muramate + H2O <=> ADP + N-Acetylmuramic acid 6-phosphate (R12755, EC 2.7.1.170). Catalysed by anhydro-N-acetylmuramic acid kinase: anmK (BTG_07900).
  dTDP-4-amino-4,6-dideoxy-D-glucose => dTDP-4-acetamido-4,6-dideoxy-D-glucose. Acetyl-CoA + dTDP-4-amino-4,6-dideoxy-D-glucose <=> CoA + dTDP-4-acetamido-4,6-dideoxy-D-glucose (R10174, EC 2.3.1.209). Catalysed by dTDP-4-amino-4,6-dideoxy-D-glucose acyltransferase: BTG_10215.
  UDP-glucose => UDP-glucuronate. UDP-glucose + H2O + 2 NAD+ <=> UDP-glucuronate + 2 NADH + 2 H+ (R00286, EC 1.1.1.22). Catalysed by UDPglucose 6-dehydrogenase: BTG_22060, BTG_22395.
  UDP-N-acetyl-alpha-D-glucosamine <=> UDP-N-acetyl-D-mannosamine (R00420, EC 5.1.3.14). Catalysed by UDP-N-acetylglucosamine 2-epimerase (non-hydrolysing): BTG_22400.
  UDP-glucose <=> UDP-alpha-D-galactose (R00291, EC 5.1.3.2). Catalysed by UDP-glucose 4-epimerase: BTG_02005, BTG_07615, BTG_18635, BTG_21125, BTG_22065.
  D-Glucose 1-phosphate => ADP-glucose. ATP + D-Glucose 1-phosphate <=> Diphosphate + ADP-glucose (R00948, EC 2.7.7.27). Catalysed by glucose-1-phosphate adenylyltransferase: glgC (BTG_24450), BTG_24455.
  alpha-D-Glucose 6-phosphate <=> D-Fructose 6-phosphate (R13199, EC 5.3.1.9). Catalysed by glucose-6-phosphate isomerase: pgi (BTG_24395).

Name of this pathway: Biosynthesis of nucleotide sugars - Bacillus thuringiensis HD-771
KEGG pathway bti01250
Class: Pathway map

Modules complete in this genome:
  UDP-Glc biosynthesis, Glc => UDP-Glc (M00549)
  dTDP-L-Rha biosynthesis, Glc-1P => dTDP-L-Rha (M00793)
  UDP-GlcNAc biosynthesis, prokaryotes, Fru-6P => UDP-GlcNAc (M00909)
  UDP-MurNAc biosynthesis, Fru-6P => UDP-MurNAc (M00995)
  UDP-QuiNAc biosynthesis, UDP-GlcNAc => UDP-QuiNAc (M01009)
  UDP-XylNAc biosynthesis, UDP-GlcNAc => UDP-XylNAc (M01005)
